AGORA2 Staphylococcus aureus M1359: Inositol phosphate metabolism
Organism: Staphylococcus aureus M1359
3 reactions and 1 gene.

- H2O + 1D-myo-inositol 1-phosphate(2-) → myo-inositol + phosphate in the cytosol. Myo-Inositol 1-Phosphatase (EC 3.1.3.25), encoded by U7W_RS13370.
- H2O + 1D-myo-inositol 3-phosphate(2-) → myo-inositol + phosphate in the cytosol. Myo-Inositol 3-Phosphatase (EC 3.1.3.25), encoded by U7W_RS13370.
- H2O + 1D-myo-inositol 4-phosphate(2-) → myo-inositol + phosphate in the cytosol. Myo-Inositol 4-Phosphatase (EC 3.1.3.25), encoded by U7W_RS13370.